Cardiolipin Biosynthesis CL(15:0/15:1(11Z)/16:1(11Z)/26:1(11Z)) (SMP0010686, PW011544)

Organism: Saccharomyces cerevisiae
Category: Metabolite Pathway / Metabolic

Summary
The biosynthesis of cardiolipin (CL) begins in the endoplasmic reticulum. Glycerone phosphate interacts with an NADPH resulting in the release of NADP and glycerol 3-phosphate. Glycerol 3-phosphate reacts with glycerol-3-phosphate O-acyltransferase resulting in the release of 1-acyl-sn-glycerol 3-phosphate (lysophosphatidic acid or LysoPA). The resulting compound reacts with an acyl-CoA via lysophosphatidate acyltransferase, resulting in the release of a phosphatidic acid (PA or 1,2-diacyl-sn-glycerol 3-phosphate). Phosphatidic acid is transported to the mitochondrial outer membrane. Once in, it gets transported into the mitochondrial inner membrane. The phosphatidic acid reacts with cytidine triphosphate through a phosphatidate cytidyltransferase resulting in the release of a CDP-diacylglycerol (CDP-DG). The resulting compound reacts with a glycerol 3-phosphate through a CDP-diacylglycerol-glycerol-3-phosphate 3-phosphatidyltransferase resulting in the release of cytidine monophosphate and phosphatidylglycerophosphate (PGP). PGP reacts with phosphatidylglycerophosphatase GEP4 resulting in the release of phosphatidylglycerol (PG). PG reacts with a CDP-DG through a cardiolipin synthase resulting in the release of CL and cytidine monophosphate. Cardiolipin remodelling begins with the removal of an acyl chain to form 1-monolysocardiolipin (1-MLCL) via the lipase Cld1p. This is followed by the enzyme Taz1p transferring an acyl chain from a phospholipid (e.g. phosphatidylcholine) to reform cardiolipin.

Proteins
Glycerol-3-phosphate O-acyltransferase 2 (GPT2, P36148); Glycerol-3-phosphate O-acyltransferase 1 (SCT1, P32784); acyl-CoA:lyso-phospholipid acyltransferase (ALE1, Q08548); Probable 1-acyl-sn-glycerol-3-phosphate acyltransferase (SLC1, P33333); Lipase 4 (TGL4, P36165); Lysophosphatidic acid:oleoyl-CoA acyltransferase 1 (LOA1, Q06508); Lipase 5 (TGL5, Q12043); CDP-diacylglycerol--glycerol-3-phosphate 3-phosphatidyltransferase (PGS1, P25578); Phosphatidate cytidylyltransferase, mitochondrial (TAM41, P53230); Phosphatidylglycerophosphatase GEP4, mitochondrial (GEP4, P38812); Protein UPS1, mitochondrial (UPS1, Q05776); Mitochondrial distribution and morphology protein 34 (MDM34, P53083); Phosphatidate cytidylyltransferase (CDS1, P38221); Mitochondrial distribution and morphology protein 35 (MDM35, O60200); Maintenance of mitochondrial morphology protein 1 (MMM1, P41800); Mitochondrial distribution and morphology protein 10 (MDM10, P18409); Mitochondrial distribution and morphology protein 12 (MDM12, Q92328); Cardiolipin synthase (CMP-forming) (CRD1, Q07560); lipase Cldp1 (CENPK1137D_3078, N1P9W4); transacylase Taz1p (CENPK1137D_1833, N1NWI7)

Metabolites
(2E)-Hexadecenoyl-CoA; 1-MLCL(0:0/16:0/16:0/16:0); 1-palmitoylglycerol 3-phosphate; 2-MLCL(16:0/16:0/16:0/0:0); CDP-DG(15:0/15:1(11Z)); CDP-DG(16:1(11Z)/26:1(11Z)); CL(15:0/15:1(11Z)/16:1(11Z)/26:1(11Z)); Coenzyme A; Cytidine monophosphate; Cytidine triphosphate; Glycerol 3-phosphate; Glycerone phosphate; Hydrogen Ion; NADP; NADPH; PA(15:0/15:1(11Z)); PG(15:0/15:1(11Z)); PGP(15:0/15:1(11Z)); Palmityl-CoA; Phosphate; Pyrophosphate; Water

Steps
1. Hydrogen Ion + Glycerone phosphate + NADPH => NADP + Glycerol 3-phosphate
2. (2E)-Hexadecenoyl-CoA + Glycerol 3-phosphate => Coenzyme A + 1-palmitoylglycerol 3-phosphate; catalyst: Glycerol-3-phosphate O-acyltransferase (GPT2, SCT1)
3. Palmityl-CoA + 1-palmitoylglycerol 3-phosphate => Coenzyme A + PA(15:0/15:1(11Z)); catalyst: oleoyl-CoA: lysophosphatidate acyltransferase (LOA1, ALE1, TGL4, SLC1, TGL5)
4. Transport: PA(15:0/15:1(11Z)) [Mitochondrial Outer Membrane] => PA(15:0/15:1(11Z)) [Inner Membrane]; transporter: Ups1/Mdm35p heterodimer (UPS1, MDM35)
5. Transport: PA(15:0/15:1(11Z)) [Endoplasmic Reticulum] => PA(15:0/15:1(11Z)) [Mitochondrial Outer Membrane]; transporter: ERMES COMPLEX (MMM1, MDM12, MDM10, MDM34)
6. PA(15:0/15:1(11Z)) + Cytidine triphosphate + Hydrogen Ion => CDP-DG(15:0/15:1(11Z)) + Pyrophosphate; catalyst: Phosphatidate cytidylyltransferase (CDS1, TAM41); EC 2.7.7.41
7. CDP-DG(15:0/15:1(11Z)) + Glycerol 3-phosphate => Cytidine monophosphate + Hydrogen Ion + PGP(15:0/15:1(11Z)); catalyst: CDP-diacylglycerol--glycerol-3-phosphate 3-phosphatidyltransferase (PGS1); EC 2.7.8.5
8. Water + PGP(15:0/15:1(11Z)) => PG(15:0/15:1(11Z)) + Phosphate; catalyst: Phosphatidylglycerophosphatase GEP4, mitochondrial (GEP4); EC 3.1.3.27
9. PG(15:0/15:1(11Z)) + CDP-DG(16:1(11Z)/26:1(11Z)) => Cytidine monophosphate + Hydrogen Ion + CL(15:0/15:1(11Z)/16:1(11Z)/26:1(11Z)); catalyst: Cardiolipin synthase (CMP-forming) (CRD1); EC 2.7.8.41
10. CL(15:0/15:1(11Z)/16:1(11Z)/26:1(11Z)) => CL(15:0/15:1(11Z)/16:1(11Z)/26:1(11Z)) (the change is not specified)
11. CL(15:0/15:1(11Z)/16:1(11Z)/26:1(11Z)) => 1-MLCL(0:0/16:0/16:0/16:0); catalyst: lipase Cldp1 (CENPK1137D_3078)
12. 1-MLCL(0:0/16:0/16:0/16:0) => 2-MLCL(16:0/16:0/16:0/0:0)
13. 2-MLCL(16:0/16:0/16:0/0:0) => 2-MLCL(16:0/16:0/16:0/0:0) (the change is not specified)
14. 2-MLCL(16:0/16:0/16:0/0:0) => CL(15:0/15:1(11Z)/16:1(11Z)/26:1(11Z)); catalyst: transacylase Taz1p (CENPK1137D_1833)

References
PMID 8196651, PMID 7961476, PMID 15210723, PMID 7476212, PMID 8789261, PMID 9169874, PMID 11544256, PMID 8196765, PMID 24374639, PMID 7608137, PMID 1332308, PMID 8972579, PMID 8203164